Cardiolipin Biosynthesis CL(i-14:0/17:0/i-19:0/i-21:0) (SMP0237560)

Organism: Homo sapiens
Category: Metabolite Pathway / Metabolic

Summary
Cardiolipin (CL) is an important component of the inner mitochondrial membrane where it constitutes about 20% of the total lipid composition. It is essential for the optimal function of numerous enzymes that are involved in mitochondrial energy metabolism (Wikipedia). Cardiolipin biosynthesis occurs mainly in the mitochondria, but there also exists an alternative synthesis route for CDP-diacylglycerol that takes place in the endoplasmic reticulum. This second route may supplement this pathway. All membrane-localized enzymes are coloured dark green in the image. First, dihydroxyacetone phosphate (or glycerone phosphate) from glycolysis is used by the cytosolic enzyme glycerol-3-phosphate dehydrogenase [NAD(+)] to synthesize sn-glycerol 3-phosphate. Second, the mitochondrial outer membrane enzyme glycerol-3-phosphate acyltransferase esterifies an acyl-group to the sn-1 position of sn-glycerol 3-phosphate to form 1-acyl-sn-glycerol 3-phosphate (lysophosphatidic acid or LPA). Third, the enzyme 1-acyl-sn-glycerol-3-phosphate acyltransferase converts LPA into phosphatidic acid (PA or 1,2-diacyl-sn-glycerol 3-phosphate) by esterifying an acyl-group to the sn-2 position of the glycerol backbone. PA is then transferred to the inner mitochondrial membrane to continue cardiolipin synthesis. Fourth, magnesium-dependent phosphatidate cytidylyltransferase catalyzes the conversion of PA into CDP-diacylglycerol. Fifth, CDP-diacylglycerol--glycerol-3-phosphate 3-phosphatidyltransferase synthesizes phosphatidylglycerophosphate (PGP). Sixth, phosphatidylglycerophosphatase and protein-tyrosine phosphatase dephosphorylates PGP to form phosphatidylglycerol (PG). Last, cardiolipin synthase catalyzes the synthesis of cardiolipin by transferring a phosphatidyl group from a second CDP-diacylglycerol to PG. It requires a divalent metal cation cofactor.

Reactions among these elements
1. Dihydroxyacetone phosphate + NADH => Glycerol 3-phosphate + NAD; catalyst: Glycerol-3-phosphate dehydrogenase [NAD(+)], cytoplasmic (GPD1)
2. Isotetradecanoyl-CoA + Glycerol 3-phosphate => Coenzyme A + LysoPA(i-14:0/0:0); catalyst: Glycerol-3-phosphate acyltransferase (GPAM)

Proteins
Glycerol-3-phosphate dehydrogenase [NAD(+)], cytoplasmic (GPD1, P21695); 1-Acyl-sn-glycerol-3-phosphate acyltransferase epsilon (AGPAT5, Q9NUQ2); Phosphatidate cytidylyltransferase 2 (CDS2, O95674); CDP-diacylglycerol--glycerol-3-phosphate 3-phosphatidyltransferase, mitochondrial (PGS1, Q32NB8); Phosphatidylglycerophosphatase and protein-tyrosine phosphatase 1 (PTPMT1, Q8WUK0); Cardiolipin synthase (CRLS1, Q9UJA2); Glycerol-3-phosphate acyltransferase

Genes in the diagram
GPAM

Metabolites
CDP-DG(i-19:0/i-21:0); Coenzyme A; Cytidine monophosphate; Cytidine triphosphate; Dihydroxyacetone phosphate; Glycerol 3-phosphate; Heptadecanoyl-CoA; Hydrogen Ion; Isotetradecanoyl-CoA; LysoPA(i-14:0/0:0); NAD; NADH; PG(16:0/16:0); Phosphate; Pyrophosphate; Water

References
PMID 16678169, PMID 21173190, PMID 22409430, PMID 16460752, PMID 24549054, PMID 7772607, PMID 14702039, PMID 17974005